Porphyrin metabolism in an organism or community that the file does not name
Subsystem of Model Exported from COBRA Toolbox (emilpaulitz/PCM), a genome-scale metabolic model of an organism or community that the file does not name. It holds 5 reactions and 10 genes.

1. uroporphyrinogen I carboxy-lyase (R04972), EC 4.1.1.37
   Uroporphyrinogen I -> 4 CO2, carbon dioxide + Coproporphyrinogen I  (chloroplast)
   Genes: LOC119989299 or LOC120000053 or LOC120014389 or lcl_NC_052232.1_prot_XP_038703853.1_891 or lcl_NC_052245.1_prot_XP_038722258.1_1016
   Note: Imported from aragem model, gpr from Uniprot

2. protoheme,NADPH---hemoprotein reductase:oxygen oxidoreductase (alpha-methene-oxidizing, hydroxylating) (R00311), EC 1.14.14.18
   3 O2, oxygen + 5 H+, proton + 3 [Reduced NADPH---hemoprotein reductase] + Heme -> 3 H2O, water + 3 [Oxidized NADPH---hemoprotein reductase] + Fe2+ + CO + Biliverdin  (chloroplast)
   Genes: LOC119993575
   Note: Imported from aragem model, gpr from Uniprot

3. (2E,6E)-farnesyl-diphosphate:protoheme IX farnesyltranstransferase (R07411), EC 2.5.1.141
   H2O, water + 2 H+, proton + [PR010301] trans_trans-Farnesyl_diphosphate + Heme -> Diphosphate, Pyrophosphate + Heme O  (chloroplast)
   Genes: Potri.002G216100
   Note: Evidence and GPR from Uniprot or BRENDA

4. pheophorbide-a,ferredoxin:oxygen oxidoreductase (biladiene-forming) (R08921), EC 1.14.15.17
   O2, oxygen + 2 H+, proton + 2 Reduced ferredoxin + Pheophorbide a -> 2 Oxidized ferredoxin + Red chlorophyll catabolite  (chloroplast)
   Genes: LOC119991014
   Note: Imported from aragem model, gpr from Uniprot

5. coproporphyrinogen-III:S-adenosyl-L-methionine oxidoreductase(decarboxylating) (R06895), EC 1.3.98.3
   2 S-Adenosylmethionine + Coproporphyrinogen_III -> 2 CO2, carbon dioxide + 2 L-Methionine + Protoporphyrinogen_IX + 2 5'-Deoxyadenosine  (chloroplast)
   Genes: Potri.015G090400 or Potri.012G092900
   Note: Evidence and GPR from Uniprot or BRENDA